# Microbial metabolism in diverse environments - Cutibacterium acnes TypeIA2 P.acn31
KEGG pathway pax01120
Organism: Cutibacterium acnes TypeIA2 P.acn31 (Prokaryotes > Bacteria > Actinomycetota > Cutibacterium)
The steps and any description are KEGG's general ones. This genome's genes are matched to them by orthology.
Class: Pathway map

## Pentose phosphate pathway (Pentose phosphate cycle) (module M00004, complete in this genome)
1. beta-D-Glucose 6-phosphate <=> D-Glucono-1,5-lactone 6-phosphate. beta-D-Glucose 6-phosphate + NADP+ <=> D-Glucono-1,5-lactone 6-phosphate + NADPH + H+ (R02736, EC 1.1.1.363, 1.1.1.49). Catalysed by glucose-6-phosphate 1-dehydrogenase: TIA2EST36_07815. Alternatively: beta-D-Glucose 6-phosphate + NAD+ <=> D-Glucono-1,5-lactone 6-phosphate + NADH + H+ (R10907, EC 1.1.1.363). Catalysed by glucose-6-phosphate 1-dehydrogenase: TIA2EST36_07815.
2. D-Glucono-1,5-lactone 6-phosphate <=> 6-Phospho-D-gluconate. D-Glucono-1,5-lactone 6-phosphate + H2O <=> 6-Phospho-D-gluconate (R02035, EC 3.1.1.31). Catalysed by 6-phosphogluconolactonase: TIA2EST36_07825; 6-phosphogluconolactonase: TIA2EST36_07630.
3. 6-Phospho-D-gluconate <=> D-Ribulose 5-phosphate. 6-Phospho-D-gluconate + NADP+ <=> D-Ribulose 5-phosphate + CO2 + NADPH + H+ (R01528, EC 1.1.1.44). Catalysed by 6-phosphogluconate dehydrogenase: TIA2EST36_07975. Alternatively: 6-Phospho-D-gluconate + NAD+ <=> D-Ribulose 5-phosphate + CO2 + NADH + H+ (R10221, EC 1.1.1.343). Catalysed by 6-phosphogluconate dehydrogenase: TIA2EST36_07975.
4. D-Ribulose 5-phosphate <=> D-Xylulose 5-phosphate (R01529, EC 5.1.3.1). Catalysed by ribulose-phosphate 3-epimerase: TIA2EST36_05935.
5. From the product of step 3: D-Ribulose 5-phosphate <=> D-Ribose 5-phosphate. D-Ribose 5-phosphate <=> D-Ribulose 5-phosphate (R01056, EC 5.3.1.6). Catalysed by ribose 5-phosphate isomerase B: TIA2EST36_07945, TIA2EST36_11370.
6. D-Ribose 5-phosphate + D-Xylulose 5-phosphate <=> Sedoheptulose 7-phosphate + D-Glyceraldehyde 3-phosphate. Sedoheptulose 7-phosphate + D-Glyceraldehyde 3-phosphate <=> D-Ribose 5-phosphate + D-Xylulose 5-phosphate (R01641, EC 2.2.1.1). Catalysed by transketolase: TIA2EST36_11340.
7. Sedoheptulose 7-phosphate + D-Glyceraldehyde 3-phosphate <=> D-Erythrose 4-phosphate + D-Fructose 6-phosphate (R08575, EC 2.2.1.2). Catalysed by transaldolase: TIA2EST36_02220.
8. D-Erythrose 4-phosphate + D-Xylulose 5-phosphate <=> D-Fructose 6-phosphate + D-Glyceraldehyde 3-phosphate. D-Fructose 6-phosphate + D-Glyceraldehyde 3-phosphate <=> D-Erythrose 4-phosphate + D-Xylulose 5-phosphate (R01067, EC 2.2.1.1). Catalysed by transketolase: TIA2EST36_11340.
9. D-Fructose 6-phosphate <=> alpha-D-Glucose 6-phosphate. alpha-D-Glucose 6-phosphate <=> D-Fructose 6-phosphate (R13199, EC 5.3.1.9). Catalysed by glucose-6-phosphate isomerase: pgi (TIA2EST36_10380).
10. alpha-D-Glucose 6-phosphate <=> beta-D-Glucose 6-phosphate (R02739, EC 5.1.3.15, 5.3.1.9). Catalysed by glucose-6-phosphate 1-epimerase: TIA2EST36_10020; glucose-6-phosphate isomerase: pgi.

## Reductive citrate cycle (Arnon-Buchanan cycle) (module M00173, partly present)
1. Acetyl-CoA <=> Pyruvate. 2 Reduced ferredoxin + Acetyl-CoA + CO2 + 2 H+ <=> 2 Oxidized ferredoxin + Pyruvate + CoA (R01196, EC 1.2.7.1, 1.2.7.11). Catalysed by 2-oxoglutarate/2-oxoacid ferredoxin oxidoreductase subunit alpha: TIA2EST36_09290; 2-oxoglutarate/2-oxoacid ferredoxin oxidoreductase subunit beta: TIA2EST36_09295; pyruvate-ferredoxin/flavodoxin oxidoreductase: TIA2EST36_00825. Alternatively: Pyruvate + CoA + Oxidized flavodoxin <=> Acetyl-CoA + CO2 + Reduced flavodoxin (R10866, EC 1.2.8.1). Catalysed by pyruvate-ferredoxin/flavodoxin oxidoreductase: TIA2EST36_00825.
2. Pyruvate <=> Phosphoenolpyruvate. ATP + Pyruvate + Orthophosphate <=> AMP + Phosphoenolpyruvate + Diphosphate (R00206, EC 2.7.9.1). Catalysed by pyruvate, orthophosphate dikinase: TIA2EST36_10000.
3. Phosphoenolpyruvate <=> Oxaloacetate. Reaction R00345. No gene is listed for this step.
4. Oxaloacetate <=> (S)-Malate. (S)-Malate + NAD+ <=> Oxaloacetate + NADH + H+ (R00342, EC 1.1.1.37). Catalysed by malate dehydrogenase: TIA2EST36_08530.
5. (S)-Malate <=> Fumarate. (S)-Malate <=> Fumarate + H2O (R01082, EC 4.2.1.2). Catalysed by fumarate hydratase, class II: fumC (TIA2EST36_11210).
6. Fumarate <=> Succinate. Quinone + Succinate <=> Hydroquinone + Fumarate (R02164, EC 1.3.5.1). Catalysed by succinate dehydrogenase flavoprotein subunit: sdhA (TIA2EST36_04700), sdhA (TIA2EST36_07145); succinate dehydrogenase iron-sulfur subunit: TIA2EST36_04705, TIA2EST36_07140; succinate dehydrogenase cytochrome b subunit: TIA2EST36_04695, TIA2EST36_07150.
7. Succinate <=> Succinyl-CoA. ATP + Succinate + CoA <=> ADP + Orthophosphate + Succinyl-CoA (R00405, EC 6.2.1.5). Catalysed by succinyl-CoA synthetase alpha subunit: TIA2EST36_08600; succinyl-CoA synthetase beta subunit: sucC (TIA2EST36_08605).
8. Succinyl-CoA <=> 2-Oxoglutarate. 2 Reduced ferredoxin + Succinyl-CoA + CO2 + 2 H+ <=> 2 Oxidized ferredoxin + 2-Oxoglutarate + CoA (R01197, EC 1.2.7.11, 1.2.7.3). Catalysed by 2-oxoglutarate/2-oxoacid ferredoxin oxidoreductase subunit alpha: TIA2EST36_09290; 2-oxoglutarate/2-oxoacid ferredoxin oxidoreductase subunit beta: TIA2EST36_09295.
9. 2-Oxoglutarate <=> Isocitrate. Isocitrate + NADP+ <=> 2-Oxoglutarate + CO2 + NADPH + H+ (R00267, EC 1.1.1.42). Catalysed by isocitrate dehydrogenase: TIA2EST36_08520.
10. Isocitrate <=> cis-Aconitate. Isocitrate <=> cis-Aconitate + H2O (R01900, EC 4.2.1.3). Catalysed by aconitate hydratase: TIA2EST36_05250.
11. cis-Aconitate <=> Citrate. Citrate <=> cis-Aconitate + H2O (R01325, EC 4.2.1.3). Catalysed by aconitate hydratase: TIA2EST36_05250.
12. Citrate <=> (3S)-Citryl-CoA. Reaction R01322. No gene is listed for this step.
13. (3S)-Citryl-CoA <=> Oxaloacetate + Acetyl-CoA. Reaction R00354. No gene is listed for this step.

## Reductive pentose phosphate cycle (Calvin cycle) (module M00165, partly present)
1. CO2 + D-Ribulose 1,5-bisphosphate <=> 3-Phospho-D-glycerate. Reaction R00024. No gene is listed for this step.
2. 3-Phospho-D-glycerate <=> 3-Phospho-D-glyceroyl phosphate. ATP + 3-Phospho-D-glycerate <=> ADP + 3-Phospho-D-glyceroyl phosphate (R01512, EC 2.7.2.3). Catalysed by phosphoglycerate kinase: TIA2EST36_04080.
3. 3-Phospho-D-glyceroyl phosphate <=> D-Glyceraldehyde 3-phosphate. D-Glyceraldehyde 3-phosphate + Orthophosphate + NAD+ <=> 3-Phospho-D-glyceroyl phosphate + NADH + H+ (R01061, EC 1.2.1.12). Catalysed by glyceraldehyde 3-phosphate dehydrogenase (phosphorylating): TIA2EST36_04075.
4. D-Glyceraldehyde 3-phosphate <=> Glycerone phosphate (R01015, EC 5.3.1.1). Catalysed by triosephosphate isomerase (TIM): tpiA (TIA2EST36_04085).
5. D-Glyceraldehyde 3-phosphate + Glycerone phosphate <=> D-Fructose 1,6-bisphosphate. D-Fructose 1,6-bisphosphate <=> Glycerone phosphate + D-Glyceraldehyde 3-phosphate (R01068, EC 4.1.2.13). Catalysed by fructose-bisphosphate aldolase, class I: TIA2EST36_09885; fructose-bisphosphate aldolase, class II: TIA2EST36_09820.
6. D-Fructose 1,6-bisphosphate <=> D-Fructose 6-phosphate. Reaction R00762. No gene is listed for this step.
7. D-Fructose 6-phosphate + D-Glyceraldehyde 3-phosphate <=> D-Erythrose 4-phosphate + D-Xylulose 5-phosphate. Reaction R01067 (TIA2EST36_11340), as in step 8 of module M00004.
8. D-Erythrose 4-phosphate + Glycerone phosphate <=> Sedoheptulose 1,7-bisphosphate. Sedoheptulose 1,7-bisphosphate <=> Glycerone phosphate + D-Erythrose 4-phosphate (R01829, EC 4.1.2.13). Catalysed by fructose-bisphosphate aldolase, class I: TIA2EST36_09885; fructose-bisphosphate aldolase, class II: TIA2EST36_09820.
9. From the product of step 7: D-Erythrose 4-phosphate + D-Fructose 6-phosphate <=> Sedoheptulose 7-phosphate + D-Glyceraldehyde 3-phosphate. Reaction R08575 (TIA2EST36_02220), as in step 7 of module M00004.
10. From the product of step 8: Sedoheptulose 1,7-bisphosphate <=> Sedoheptulose 7-phosphate. Reaction R01845. No gene is listed for this step.
11. Sedoheptulose 7-phosphate + D-Glyceraldehyde 3-phosphate <=> D-Ribose 5-phosphate + D-Xylulose 5-phosphate. Reaction R01641 (TIA2EST36_11340), as in step 6 of module M00004.
12. D-Ribose 5-phosphate <=> D-Ribulose 5-phosphate. Reaction R01056 (TIA2EST36_07945, TIA2EST36_11370), as in step 5 of module M00004.
13. From the product of step 11: D-Xylulose 5-phosphate <=> D-Ribulose 5-phosphate. Reaction R01529 (TIA2EST36_05935), as in step 4 of module M00004.
14. D-Ribulose 5-phosphate <=> D-Ribulose 1,5-bisphosphate. Reaction R01523. No gene is listed for this step.

## Denitrification, nitrate => nitrogen (module M00529, partly present)
1. Nitrate <=> Nitrite. Nitrite + Acceptor + H2O <=> Nitrate + Reduced acceptor (R00798, EC 1.7.99.-). Catalysed by nitrate reductase / nitrite oxidoreductase, alpha subunit: TIA2EST36_02520; nitrate reductase / nitrite oxidoreductase, beta subunit: TIA2EST36_02515; nitrate reductase gamma subunit: TIA2EST36_02505.
2. Nitrite <=> Nitric oxide. Nitric oxide + H2O + Ferricytochrome c <=> Nitrite + Ferrocytochrome c + H+ (R00783, EC 1.7.2.1). Catalysed by nitrite reductase (NO-forming): TIA2EST36_00465. Alternatively: Nitric oxide + H2O + Oxidized azurin <=> Nitrite + Reduced azurin + H+ (R00785, EC 1.7.2.1). Catalysed by nitrite reductase (NO-forming): TIA2EST36_00465.
3. Nitric oxide <=> Nitrous oxide. 2 Nitric oxide + 2 Ferrocytochrome c + 2 H+ <=> Nitrous oxide + 2 Ferricytochrome c + H2O (R00294, EC 1.7.2.5). Catalysed by nitric oxide reductase subunit B: TIA2EST36_09650.
4. Nitrous oxide <=> Nitrogen. Reaction R02804. No gene is listed for this step.

## Ascorbate degradation, ascorbate => D-xylulose-5P (module M00550, partly present)
1. Ascorbate <=> L-Ascorbate 6-phosphate. Protein N(pi)-phospho-L-histidine + Ascorbate <=> Protein histidine + L-Ascorbate 6-phosphate (R07671, EC 2.7.1.194). Catalysed by ascorbate PTS system EIIA or EIIAB component: TIA2EST36_02180; ascorbate PTS system EIIC component: ulaA (TIA2EST36_02175).
2. L-Ascorbate 6-phosphate <=> 3-Dehydro-L-gulonate 6-phosphate. Reaction R07677. No gene is listed for this step.
3. 3-Dehydro-L-gulonate 6-phosphate <=> L-Xylulose 5-phosphate. 3-Dehydro-L-gulonate 6-phosphate + H+ <=> L-Xylulose 5-phosphate + CO2 (R07125, EC 4.1.1.85). Catalysed by 3-dehydro-L-gulonate-6-phosphate decarboxylase: ulaD (TIA2EST36_04355).
4. L-Xylulose 5-phosphate <=> L-Ribulose 5-phosphate. L-Ribulose 5-phosphate <=> L-Xylulose 5-phosphate (R03244, EC 5.1.3.22). Catalysed by L-ribulose-5-phosphate 3-epimerase: TIA2EST36_04360.
5. L-Ribulose 5-phosphate <=> D-Xylulose 5-phosphate (R05850, EC 5.1.3.4). Catalysed by L-ribulose-5-phosphate 4-epimerase: TIA2EST36_04365, TIA2EST36_11375.

## Semi-phosphorylative Entner-Doudoroff pathway, gluconate => glycerate-3P (module M00308, partly present)
1. D-Gluconic acid <=> 2-Dehydro-3-deoxy-D-gluconate. Reaction R01538. No gene is listed for this step.
2. 2-Dehydro-3-deoxy-D-gluconate <=> 2-Dehydro-3-deoxy-6-phospho-D-gluconate. ATP + 2-Dehydro-3-deoxy-D-gluconate <=> ADP + 2-Dehydro-3-deoxy-6-phospho-D-gluconate (R01541, EC 2.7.1.45). Catalysed by 2-dehydro-3-deoxygluconokinase: TIA2EST36_01840, TIA2EST36_04370.
3. 2-Dehydro-3-deoxy-6-phospho-D-gluconate <=> D-Glyceraldehyde 3-phosphate + Pyruvate (R05605, EC 4.1.2.14). Catalysed by 2-dehydro-3-deoxyphosphogluconate aldolase / (4S)-4-hydroxy-2-oxoglutarate aldolase: TIA2EST36_01845, TIA2EST36_10390.
4. D-Glyceraldehyde 3-phosphate <=> 3-Phospho-D-glyceroyl phosphate. Reaction R01061 (TIA2EST36_04075), as in step 3 of module M00165.
5. 3-Phospho-D-glyceroyl phosphate <=> 3-Phospho-D-glycerate. Reaction R01512 (TIA2EST36_04080), as in step 2 of module M00165.

## Further reactions
* Acetyl-CoA <=> Malonyl-CoA. ATP + Acetyl-CoA + HCO3- <=> ADP + Orthophosphate + Malonyl-CoA (R00742, EC 6.4.1.2). Catalysed by acetyl-CoA/propionyl-CoA/long-chain acyl-CoA carboxylase, biotin carboxylase, biotin carboxyl carrier protein: TIA2EST36_08425.
* Propanoyl-CoA <=> (S)-Methylmalonyl-CoA. ATP + Propanoyl-CoA + HCO3- <=> ADP + Orthophosphate + (S)-Methylmalonyl-CoA (R01859, EC 6.4.1.3). Catalysed by acetyl-CoA/propionyl-CoA/long-chain acyl-CoA carboxylase, biotin carboxylase, biotin carboxyl carrier protein: TIA2EST36_08425; propionyl-CoA/long-chain acyl-CoA carboxylase carboxyl transferase subunit: TIA2EST36_08370.
* (S)-Methylmalonyl-CoA <=> (R)-Methylmalonyl-CoA. (R)-Methylmalonyl-CoA <=> (S)-Methylmalonyl-CoA (R02765, EC 5.1.99.1). Catalysed by methylmalonyl-CoA/ethylmalonyl-CoA epimerase: TIA2EST36_05455.
* (R)-Methylmalonyl-CoA <=> Succinyl-CoA (R00833, EC 5.4.99.2). Catalysed by methylmalonyl-CoA mutase: TIA2EST36_02975, TIA2EST36_02980.
* 3-Methylfumaryl-CoA <=> (3S)-Citramalyl-CoA. 3-Methylfumaryl-CoA + H2O <=> (3S)-Citramalyl-CoA (R09282, EC 4.2.1.153). Catalysed by 3-methylfumaryl-CoA hydratase: TIA2EST36_10650.
* (2S)-Ethylmalonyl-CoA <=> (2R)-Ethylmalonyl-CoA (R09979, EC 5.1.99.1). Catalysed by methylmalonyl-CoA/ethylmalonyl-CoA epimerase: TIA2EST36_05455.
* Oxaloacetate + Acetyl-CoA <=> Citrate. Citrate + CoA <=> Acetyl-CoA + H2O + Oxaloacetate (R00351, EC 2.3.3.1). Catalysed by citrate synthase: TIA2EST36_07070, TIA2EST36_11115.
* Isocitrate <=> Oxalosuccinate. Isocitrate + NADP+ <=> Oxalosuccinate + NADPH + H+ (R01899, EC 1.1.1.42). Catalysed by isocitrate dehydrogenase: TIA2EST36_08520.
* Oxalosuccinate <=> 2-Oxoglutarate. Oxalosuccinate <=> 2-Oxoglutarate + CO2 (R00268, EC 1.1.1.42). Catalysed by isocitrate dehydrogenase: TIA2EST36_08520.
* 2-Oxoglutarate <=> L-Glutamate. L-Glutamate + NADP+ + H2O <=> 2-Oxoglutarate + Ammonia + NADPH + H+ (R00248, EC 1.4.1.13, 1.4.1.4). Catalysed by glutamate dehydrogenase (NADP+): TIA2EST36_07575; glutamate synthase (NADPH) large chain: TIA2EST36_05605; glutamate synthase (NADPH) small chain: TIA2EST36_05610.
* 5-Oxopentanoate <=> Glutarate. 5-Oxopentanoate + NAD+ + H2O <=> Glutarate + NADH + H+ (R02401, EC 1.2.1.20). Catalysed by succinate-semialdehyde dehydrogenase / glutarate-semialdehyde dehydrogenase: TIA2EST36_00390.
* Glycine <=> L-Serine. 5,10-Methylenetetrahydrofolate + Glycine + H2O <=> Tetrahydrofolate + L-Serine (R00945, EC 2.1.2.1). Catalysed by glycine hydroxymethyltransferase: TIA2EST36_01835.
* Hydroxypyruvate <=> D-Glycerate. D-Glycerate + NAD+ <=> Hydroxypyruvate + NADH + H+ (R01388, EC 1.1.1.26). Catalysed by glyoxylate reductase: TIA2EST36_11010.
* D-Glycerate <=> 2-Phospho-D-glycerate. D-Glycerate + ATP <=> 2-Phospho-D-glycerate + ADP (R08572, EC 2.7.1.165). Catalysed by glycerate 2-kinase: TIA2EST36_11245.
* 2-Phospho-D-glycerate <=> Phosphoenolpyruvate. 2-Phospho-D-glycerate <=> Phosphoenolpyruvate + H2O (R00658, EC 4.2.1.11). Catalysed by enolase 1/2/3: eno (TIA2EST36_02705).
* trans-Cinnamate <=> cis-3-(3-Carboxyethenyl)-3,5-cyclohexadiene-1,2-diol. trans-Cinnamate + Oxygen + NADH + H+ <=> cis-3-(3-Carboxyethenyl)-3,5-cyclohexadiene-1,2-diol + NAD+ (R06783, EC 1.14.12.19). Catalysed by 3-phenylpropionate/trans-cinnamate dioxygenase ferredoxin reductase component: TIA2EST36_00715; 3-phenylpropionate/trans-cinnamate dioxygenase ferredoxin component: TIA2EST36_07740.
* Formate + Tetrahydrofolate <=> 10-Formyltetrahydrofolate. Tetrahydrofolate + Formate + ATP <=> ADP + Orthophosphate + 10-Formyltetrahydrofolate (R00943, EC 6.3.4.3). Catalysed by formate--tetrahydrofolate ligase: TIA2EST36_00240.
* 10-Formyltetrahydrofolate <=> 5,10-Methenyltetrahydrofolate. 5,10-Methenyltetrahydrofolate + H2O <=> 10-Formyltetrahydrofolate + H+ (R01655, EC 3.5.4.9). Catalysed by methylenetetrahydrofolate dehydrogenase (NADP+) / methenyltetrahydrofolate cyclohydrolase: TIA2EST36_08545.
* 5,10-Methenyltetrahydrofolate <=> 5,10-Methylenetetrahydrofolate. 5,10-Methylenetetrahydrofolate + NADP+ <=> 5,10-Methenyltetrahydrofolate + NADPH (R01220, EC 1.5.1.5). Catalysed by methylenetetrahydrofolate dehydrogenase (NADP+) / methenyltetrahydrofolate cyclohydrolase: TIA2EST36_08545.
* (2R)-3-Sulfolactate <=> 3-Sulfopyruvate. (2R)-3-Sulfolactate + NAD+ <=> 3-Sulfopyruvate + NADH + H+ (R07136, EC 1.1.1.37). Catalysed by malate dehydrogenase: TIA2EST36_08530.
* L-Aspartate <=> 4-Phospho-L-aspartate. ATP + L-Aspartate <=> ADP + 4-Phospho-L-aspartate (R00480, EC 2.7.2.4). Catalysed by aspartate kinase: TIA2EST36_10470.
* 4-Phospho-L-aspartate <=> L-Aspartate 4-semialdehyde. L-Aspartate 4-semialdehyde + Orthophosphate + NADP+ <=> 4-Phospho-L-aspartate + NADPH + H+ (R02291, EC 1.2.1.11). Catalysed by aspartate-semialdehyde dehydrogenase: TIA2EST36_01590.
* D-Galacturonate <=> D-Tagaturonate (R01983, EC 5.3.1.12). Catalysed by glucuronate isomerase: TIA2EST36_11395.
* 3-Oxopropanoate <=> Acetyl-CoA. 3-Oxopropanoate + CoA + NAD+ <=> Acetyl-CoA + CO2 + NADH + H+ (R00705, EC 1.2.1.18, 1.2.1.27). Catalysed by malonate-semialdehyde dehydrogenase (acetylating) / methylmalonate-semialdehyde dehydrogenase: TIA2EST36_02255.
* 3-Oxopropanoate <=> Acetyl-CoA. 3-Oxopropanoate + CoA + NADP+ <=> Acetyl-CoA + CO2 + NADPH + H+ (R00706, EC 1.2.1.18). Catalysed by malonate-semialdehyde dehydrogenase (acetylating) / methylmalonate-semialdehyde dehydrogenase: TIA2EST36_02255.
* D-Fructose 6-phosphate <=> D-Fructose 1,6-bisphosphate. ATP + D-Fructose 6-phosphate <=> ADP + D-Fructose 1,6-bisphosphate (R00756, EC 2.7.1.11). Catalysed by 6-phosphofructokinase 1: TIA2EST36_11085; 6-phosphofructokinase 2: TIA2EST36_00735; ATP-dependent phosphofructokinase / diphosphate-dependent phosphofructokinase: TIA2EST36_00455.
* Nitrate <=> Nitrite. Nitrate + Hydroquinone <=> Nitrite + Quinone + H2O (R09497, EC 1.7.5.1). Catalysed by nitrate reductase / nitrite oxidoreductase, alpha subunit: TIA2EST36_02520; nitrate reductase / nitrite oxidoreductase, beta subunit: TIA2EST36_02515; nitrate reductase gamma subunit: TIA2EST36_02505.
* (Z)-But-2-ene-1,2,3-tricarboxylate <=> (2S,3R)-3-Hydroxybutane-1,2,3-tricarboxylate. (2S,3R)-3-Hydroxybutane-1,2,3-tricarboxylate <=> (Z)-But-2-ene-1,2,3-tricarboxylate + H2O (R04425, EC 4.2.1.99). Catalysed by aconitate hydratase A / 2-methylisocitrate dehydratase: TIA2EST36_05250.
* Glycolate <=> Glyoxylate. Glycolate + NAD+ <=> Glyoxylate + NADH + H+ (R00717, EC 1.1.1.26). Catalysed by glyoxylate reductase: TIA2EST36_11010.
* Succinate <=> Succinyl-CoA. Succinyl-CoA + Acetate <=> Acetyl-CoA + Succinate (R10343, EC 2.8.3.18). Catalysed by succinyl-CoA:acetate CoA-transferase: TIA2EST36_10025.
* Pyruvate <=> Phosphoenolpyruvate. ATP + Pyruvate <=> ADP + Phosphoenolpyruvate (R00200, EC 2.7.1.40). Catalysed by pyruvate kinase: TIA2EST36_03855.
* Pyruvate <=> Acetyl-CoA. Pyruvate + CoA + NAD+ <=> Acetyl-CoA + CO2 + NADH + H+ (R00209, EC 1.2.1.104). Catalysed by pyruvate dehydrogenase E1 component: aceE (TIA2EST36_04890); dihydrolipoyl dehydrogenase: TIA2EST36_06080; pyruvate dehydrogenase E2 component (dihydrolipoyllysine-residue acetyltransferase): TIA2EST36_03470.
* Succinate semialdehyde <=> Succinate. Succinate semialdehyde + NAD+ + H2O <=> Succinate + NADH + H+ (R00713, EC 1.2.1.16). Catalysed by succinate-semialdehyde dehydrogenase / glutarate-semialdehyde dehydrogenase: TIA2EST36_00390.
* Succinate semialdehyde <=> Succinate. Succinate semialdehyde + NADP+ + H2O <=> Succinate + NADPH + H+ (R00714, EC 1.2.1.16, 1.2.1.79). Catalysed by succinate-semialdehyde dehydrogenase / glutarate-semialdehyde dehydrogenase: TIA2EST36_00390.
* L-Glutamate <=> L-Glutamine. 2 L-Glutamate + NADP+ <=> L-Glutamine + 2-Oxoglutarate + NADPH + H+ (R00114, EC 1.4.1.13). Catalysed by glutamate synthase (NADPH) large chain: TIA2EST36_05605; glutamate synthase (NADPH) small chain: TIA2EST36_05610.
* L-Glutamate <=> 2-Oxoglutarate. L-Glutamate + NAD+ + H2O <=> 2-Oxoglutarate + Ammonia + NADH + H+ (R00243, EC 1.4.1.2). Catalysed by glutamate dehydrogenase: TIA2EST36_06590.
* 2-Oxoglutarate <=> Succinyl-CoA. 2-Oxoglutarate + CoA + NAD+ <=> Succinyl-CoA + CO2 + NADH + H+ (R08549, EC 1.2.1.105). Catalysed by dihydrolipoyl dehydrogenase: TIA2EST36_06080; multifunctional 2-oxoglutarate metabolism enzyme: kgd (TIA2EST36_06245).
* L-Glutamate <=> L-Glutamyl-tRNA(Glu). tRNA(Glu) + L-Glutamate + ATP <=> L-Glutamyl-tRNA(Glu) + Diphosphate + AMP (R05578, EC 6.1.1.17). Catalysed by glutamyl-tRNA synthetase: TIA2EST36_06880, gltX (TIA2EST36_09125).
* L-Glutamyl-tRNA(Glu) <=> (S)-4-Amino-5-oxopentanoate. L-Glutamyl-tRNA(Glu) + NADPH + H+ <=> (S)-4-Amino-5-oxopentanoate + tRNA(Glu) + NADP+ (R04109, EC 1.2.1.70). Catalysed by glutamyl-tRNA reductase: TIA2EST36_01535.
* (S)-4-Amino-5-oxopentanoate <=> 5-Aminolevulinate. 5-Aminolevulinate <=> (S)-4-Amino-5-oxopentanoate (R02272, EC 5.4.3.8). Catalysed by glutamate-1-semialdehyde 2,1-aminomutase: TIA2EST36_01505.
* 5-Aminolevulinate <=> Porphobilinogen. 2 5-Aminolevulinate <=> Porphobilinogen + 2 H2O (R00036, EC 4.2.1.24). Catalysed by porphobilinogen synthase: TIA2EST36_01510.
* Porphobilinogen <=> Hydroxymethylbilane. 4 Porphobilinogen + H2O <=> Hydroxymethylbilane + 4 Ammonia (R00084, EC 2.5.1.61). Catalysed by hydroxymethylbilane synthase: hemC (TIA2EST36_01520).
* Hydroxymethylbilane <=> Uroporphyrinogen III. Hydroxymethylbilane <=> Uroporphyrinogen III + H2O (R03165, EC 4.2.1.75). Catalysed by uroporphyrinogen-III synthase: TIA2EST36_01515; uroporphyrinogen III methyltransferase / synthase: TIA2EST36_01610.
* Uroporphyrinogen III <=> Precorrin 2. 2 S-Adenosyl-L-methionine + Uroporphyrinogen III <=> 2 S-Adenosyl-L-homocysteine + Precorrin 2 (R03194, EC 2.1.1.107). Catalysed by uroporphyrin-III C-methyltransferase: TIA2EST36_02140; uroporphyrinogen III methyltransferase / synthase: TIA2EST36_01610.
* 3-Phospho-D-glycerate <=> 3-Phosphonooxypyruvate. 3-Phospho-D-glycerate + NAD+ <=> 3-Phosphonooxypyruvate + NADH + H+ (R01513, EC 1.1.1.95). Catalysed by D-3-phosphoglycerate dehydrogenase / 2-oxoglutarate reductase: TIA2EST36_06305.
* D-Fructose 6-phosphate <=> D-Fructose 1,6-bisphosphate. Diphosphate + D-Fructose 6-phosphate <=> Orthophosphate + D-Fructose 1,6-bisphosphate (R00764, EC 2.7.1.90). Catalysed by diphosphate-dependent phosphofructokinase: TIA2EST36_05390; ATP-dependent phosphofructokinase / diphosphate-dependent phosphofructokinase: TIA2EST36_00455.
* D-Ribose 5-phosphate <=> 5-Phospho-alpha-D-ribose 1-diphosphate. ATP + D-Ribose 5-phosphate <=> AMP + 5-Phospho-alpha-D-ribose 1-diphosphate (R01049, EC 2.7.6.1). Catalysed by ribose-phosphate pyrophosphokinase: TIA2EST36_02630.
* L-Serine <=> O-Acetyl-L-serine. L-Serine + Acetyl-CoA <=> O-Acetyl-L-serine + CoA (R00586, EC 2.3.1.30). Catalysed by serine O-acetyltransferase: TIA2EST36_08650.
* Hydrogen sulfide + O-Acetyl-L-serine <=> Acetate + L-Cysteine. O-Acetyl-L-serine + Hydrogen sulfide <=> L-Cysteine + Acetate (R00897, EC 2.5.1.47). Catalysed by cysteine synthase: TIA2EST36_04760.
* L-Serine <=> 5,10-Methylenetetrahydromethanopterin. L-Serine + 5,6,7,8-Tetrahydromethanopterin <=> 5,10-Methylenetetrahydromethanopterin + Glycine + H2O (R09099, EC 2.1.2.1). Catalysed by glycine hydroxymethyltransferase: TIA2EST36_01835.
* 2-Phospho-D-glycerate <=> 3-Phospho-D-glycerate (R01518, EC 5.4.2.11). Catalysed by 2,3-bisphosphoglycerate-dependent phosphoglycerate mutase: TIA2EST36_01810, TIA2EST36_04045.
* alpha-D-Glucose 6-phosphate <=> beta-D-Fructose 6-phosphate (R02740, EC 5.3.1.9). Catalysed by glucose-6-phosphate isomerase: pgi.
* Maleylpyruvate <=> 3-Fumarylpyruvate (R03868, EC 5.2.1.4). Catalysed by maleylpyruvate isomerase: TIA2EST36_04030.
* L-Aspartate 4-semialdehyde <=> (2S,4S)-4-Hydroxy-2,3,4,5-tetrahydrodipicolinate. L-Aspartate 4-semialdehyde + Pyruvate <=> (2S,4S)-4-Hydroxy-2,3,4,5-tetrahydrodipicolinate + H2O (R10147, EC 4.3.3.7). Catalysed by 4-hydroxy-tetrahydrodipicolinate synthase: TIA2EST36_03215, TIA2EST36_09760.
* Ammonia <=> L-Glutamine. ATP + L-Glutamate + Ammonia <=> ADP + Orthophosphate + L-Glutamine (R00253, EC 6.3.1.2). Catalysed by glutamine synthetase: TIA2EST36_03325, TIA2EST36_03360.
* Dimethyl sulfide <=> Dimethyl sulfoxide. Dimethyl sulfide + Menaquinone + H2O <=> Dimethyl sulfoxide + Menaquinol (R09501, EC 1.8.5.3). Catalysed by anaerobic dimethyl sulfoxide reductase subunit A: TIA2EST36_02555; anaerobic dimethyl sulfoxide reductase subunit B: TIA2EST36_02550.
* Carbamoyl phosphate <=> Ammonia + CO2. ATP + Ammonia + HCO3- <=> ADP + Carbamoyl phosphate + H2O (R00150, EC 2.7.2.2). Catalysed by carbamate kinase: TIA2EST36_02910.
* D-Glucose 1-phosphate <=> UDP-glucose. UTP + D-Glucose 1-phosphate <=> Diphosphate + UDP-glucose (R00289, EC 2.7.7.9). Catalysed by UTP--glucose-1-phosphate uridylyltransferase: TIA2EST36_02410.
* UDP-glucose <=> UDP-glucuronate. UDP-glucose + H2O + 2 NAD+ <=> UDP-glucuronate + 2 NADH + 2 H+ (R00286, EC 1.1.1.22). Catalysed by UDPglucose 6-dehydrogenase: TIA2EST36_02950.
* O-Phospho-L-serine <=> L-Serine. O-Phospho-L-serine + H2O <=> L-Serine + Orthophosphate (R00582, EC 3.1.3.3). Catalysed by phosphoserine phosphatase: TIA2EST36_10015.
* Ethanol <=> Acetaldehyde. Ethanol + NADP+ <=> Acetaldehyde + NADPH + H+ (R00746, EC 1.1.1.2). Catalysed by alcohol dehydrogenase (NADP+): TIA2EST36_05300.
* Ethanol <=> Acetaldehyde. Ethanol + NAD+ <=> Acetaldehyde + NADH + H+ (R00754, EC 1.1.1.1). Catalysed by alcohol dehydrogenase, propanol-preferring: TIA2EST36_02675.
* D-Fructose 1-phosphate <=> Glycerone phosphate. D-Fructose 1-phosphate <=> Glycerone phosphate + D-Glyceraldehyde (R02568, EC 4.1.2.13). Catalysed by fructose-bisphosphate aldolase, class I: TIA2EST36_09885; fructose-bisphosphate aldolase, class II: TIA2EST36_09820.
* alpha-D-Glucose <=> beta-D-Glucose (R01602, EC 5.1.3.3). Catalysed by aldose 1-epimerase: TIA2EST36_05015.
* beta-D-Glucose <=> beta-D-Glucose 6-phosphate. ATP + beta-D-Glucose <=> ADP + beta-D-Glucose 6-phosphate (R01600, EC 2.7.1.2). Catalysed by glucokinase: TIA2EST36_03625.
* beta-D-Glucose <=> beta-D-Glucose 6-phosphate. Polyphosphate + beta-D-Glucose <=> Polyphosphate + beta-D-Glucose 6-phosphate (R02187, EC 2.7.1.63). Catalysed by polyphosphate glucokinase: TIA2EST36_10330.
* alpha-D-Glucose <=> alpha-D-Glucose 6-phosphate. ATP + alpha-D-Glucose <=> ADP + alpha-D-Glucose 6-phosphate (R01786, EC 2.7.1.2). Catalysed by glucokinase: TIA2EST36_03625.
* alpha-D-Glucose <=> alpha-D-Glucose 6-phosphate. Polyphosphate + alpha-D-Glucose <=> Polyphosphate + alpha-D-Glucose 6-phosphate (R02189, EC 2.7.1.63). Catalysed by polyphosphate glucokinase: TIA2EST36_10330.
* D-Glucose 1-phosphate <=> alpha-D-Glucose 6-phosphate (R00959, EC 5.4.2.2). Catalysed by phosphoglucomutase: TIA2EST36_05460.
* myo-Inositol <=> 2,4,6/3,5-Pentahydroxycyclohexanone. myo-Inositol + NAD+ <=> 2,4,6/3,5-Pentahydroxycyclohexanone + NADH + H+ (R01183, EC 1.1.1.18). Catalysed by myo-inositol 2-dehydrogenase / D-chiro-inositol 1-dehydrogenase: TIA2EST36_02310.
* 2,4,6/3,5-Pentahydroxycyclohexanone <=> 3D-3,5/4-Trihydroxycyclohexane-1,2-dione. 2,4,6/3,5-Pentahydroxycyclohexanone <=> 3D-3,5/4-Trihydroxycyclohexane-1,2-dione + H2O (R02782, EC 4.2.1.44). Catalysed by inosose dehydratase: TIA2EST36_02305.
* 3D-3,5/4-Trihydroxycyclohexane-1,2-dione <=> 5-Deoxy-D-glucuronate. 3D-3,5/4-Trihydroxycyclohexane-1,2-dione + H2O <=> 5-Deoxy-D-glucuronate (R08603, EC 3.7.1.22). Catalysed by 3D-(3,5/4)-trihydroxycyclohexane-1,2-dione acylhydrolase (decyclizing): TIA2EST36_02245.
* 5-Deoxy-D-glucuronate <=> 2-Deoxy-5-keto-D-gluconic acid (R08503, EC 5.3.1.30). Catalysed by 5-deoxy-glucuronate isomerase: TIA2EST36_02240.
* 2-Deoxy-5-keto-D-gluconic acid <=> 2-Deoxy-5-keto-D-gluconic acid 6-phosphate. 2-Deoxy-5-keto-D-gluconic acid + ATP <=> 2-Deoxy-5-keto-D-gluconic acid 6-phosphate + ADP (R05661, EC 2.7.1.92). Catalysed by 5-dehydro-2-deoxygluconokinase: TIA2EST36_02230.
* D-Glucuronate <=> D-Fructuronate (R01482, EC 5.3.1.12). Catalysed by glucuronate isomerase: TIA2EST36_11395.
* L-Homoserine <=> O-Phospho-L-homoserine. ATP + L-Homoserine <=> ADP + O-Phospho-L-homoserine (R01771, EC 2.7.1.39). Catalysed by homoserine kinase: TIA2EST36_06220.
* O-Phospho-L-homoserine <=> L-Threonine. O-Phospho-L-homoserine + H2O <=> L-Threonine + Orthophosphate (R01466, EC 4.2.3.1). Catalysed by threonine synthase: TIA2EST36_06225.
* L-Homoserine <=> L-Aspartate 4-semialdehyde. L-Homoserine + NAD+ <=> L-Aspartate 4-semialdehyde + NADH + H+ (R01773, EC 1.1.1.3). Catalysed by homoserine dehydrogenase: TIA2EST36_06230.
* L-Homoserine <=> L-Aspartate 4-semialdehyde. L-Homoserine + NADP+ <=> L-Aspartate 4-semialdehyde + NADPH + H+ (R01775, EC 1.1.1.3). Catalysed by homoserine dehydrogenase: TIA2EST36_06230.
* (S)-Lactate <=> Pyruvate. (S)-Lactate + NAD+ <=> Pyruvate + NADH + H+ (R00703, EC 1.1.1.27). Catalysed by L-lactate dehydrogenase: TIA2EST36_00070, TIA2EST36_04390, TIA2EST36_09545.
* D-Mannonate <=> D-Fructuronate. D-Mannonate + NAD+ <=> D-Fructuronate + NADH + H+ (R02454, EC 1.1.1.57). Catalysed by fructuronate reductase: TIA2EST36_11390.
* N-Succinyl-LL-2,6-diaminoheptanedioate <=> LL-2,6-Diaminoheptanedioate. N-Succinyl-LL-2,6-diaminoheptanedioate + H2O <=> Succinate + LL-2,6-Diaminoheptanedioate (R02734, EC 3.5.1.18). Catalysed by succinyl-diaminopimelate desuccinylase: TIA2EST36_03185.
* LL-2,6-Diaminoheptanedioate <=> meso-2,6-Diaminoheptanedioate (R02735, EC 5.1.1.7). Catalysed by diaminopimelate epimerase: dapF (TIA2EST36_05040).
* meso-2,6-Diaminoheptanedioate <=> L-Lysine. meso-2,6-Diaminoheptanedioate <=> L-Lysine + CO2 (R00451, EC 4.1.1.20). Catalysed by diaminopimelate decarboxylase: TIA2EST36_06235.
* L-Fucose <=> L-Fuculose (R03163, EC 5.3.1.25, 5.3.1.3). Catalysed by L-fucose/D-arabinose isomerase: TIA2EST36_03050.
* D-Fructose <=> D-Fructose 1-phosphate. Protein N(pi)-phospho-L-histidine + D-Fructose <=> Protein histidine + D-Fructose 1-phosphate (R03232, EC 2.7.1.202). Catalysed by fructose PTS system EIIA component: TIA2EST36_10915; fructose PTS system EIIBC or EIIC component: TIA2EST36_00730.
* D-Allose 6-phosphate <=> D-Allulose 6-phosphate (R09030, EC 5.3.1.6). Catalysed by ribose 5-phosphate isomerase B: TIA2EST36_07945, TIA2EST36_11370.
* O-Phospho-L-serine <=> 3-Phosphonooxypyruvate. O-Phospho-L-serine + 2-Oxoglutarate <=> 3-Phosphonooxypyruvate + L-Glutamate (R04173, EC 2.6.1.52). Catalysed by phosphoserine aminotransferase: TIA2EST36_02380.
* 2,3,4,5-Tetrahydrodipicolinate <=> (2S,4S)-4-Hydroxy-2,3,4,5-tetrahydrodipicolinate. 2,3,4,5-Tetrahydrodipicolinate + NAD+ + H2O <=> (2S,4S)-4-Hydroxy-2,3,4,5-tetrahydrodipicolinate + NADH + H+ (R04198, EC 1.17.1.8). Catalysed by 4-hydroxy-tetrahydrodipicolinate reductase: TIA2EST36_07365.
* 2,3,4,5-Tetrahydrodipicolinate <=> (2S,4S)-4-Hydroxy-2,3,4,5-tetrahydrodipicolinate. 2,3,4,5-Tetrahydrodipicolinate + NADP+ + H2O <=> (2S,4S)-4-Hydroxy-2,3,4,5-tetrahydrodipicolinate + NADPH + H+ (R04199, EC 1.17.1.8). Catalysed by 4-hydroxy-tetrahydrodipicolinate reductase: TIA2EST36_07365.
* 2,3,4,5-Tetrahydrodipicolinate <=> N-Succinyl-2-L-amino-6-oxoheptanedioate. Succinyl-CoA + 2,3,4,5-Tetrahydrodipicolinate + H2O <=> CoA + N-Succinyl-2-L-amino-6-oxoheptanedioate (R04365, EC 2.3.1.117). Catalysed by 2,3,4,5-tetrahydropyridine-2,6-dicarboxylate N-succinyltransferase: TIA2EST36_03160.
* N-Succinyl-LL-2,6-diaminoheptanedioate <=> N-Succinyl-2-L-amino-6-oxoheptanedioate. N-Succinyl-LL-2,6-diaminoheptanedioate + 2-Oxoglutarate <=> N-Succinyl-2-L-amino-6-oxoheptanedioate + L-Glutamate (R04475, EC 2.6.1.17). Catalysed by acetylornithine/N-succinyldiaminopimelate aminotransferase: TIA2EST36_06700.
* trans-3-Chloro-2-propene-1-ol <=> trans-3-Chloroallyl aldehyde. trans-3-Chloro-2-propene-1-ol + NAD+ <=> trans-3-Chloroallyl aldehyde + NADH + H+ (R05233, EC 1.1.1.1). Catalysed by alcohol dehydrogenase, propanol-preferring: TIA2EST36_02675.
* cis-3-Chloro-2-propene-1-ol <=> cis-3-Chloroallyl aldehyde. cis-3-Chloro-2-propene-1-ol + NAD+ <=> cis-3-Chloroallyl aldehyde + NADH + H+ (R05234, EC 1.1.1.1). Catalysed by alcohol dehydrogenase, propanol-preferring: TIA2EST36_02675.
* Phenylpropanoate <=> trans-Cinnamate. Phenylpropanoate + NAD+ <=> trans-Cinnamate + NADH + H+ (R02252, EC 1.3.1.31). Catalysed by 2-enoate reductase: TIA2EST36_07715.
* Phenylpropanoate <=> cis-3-(Carboxy-ethyl)-3,5-cyclo-hexadiene-1,2-diol. Phenylpropanoate + Oxygen + NADH + H+ <=> cis-3-(Carboxy-ethyl)-3,5-cyclo-hexadiene-1,2-diol + NAD+ (R06782, EC 1.14.12.19). Catalysed by 3-phenylpropionate/trans-cinnamate dioxygenase ferredoxin reductase component: TIA2EST36_00715; 3-phenylpropionate/trans-cinnamate dioxygenase ferredoxin component: TIA2EST36_07740.
* D-Mannonate <=> 2-Dehydro-3-deoxy-D-gluconate. D-Mannonate <=> 2-Dehydro-3-deoxy-D-gluconate + H2O (R05606, EC 4.2.1.8). Catalysed by mannonate dehydratase: TIA2EST36_11385.
* 1-Hydroxymethylnaphthalene <=> 1-Naphthaldehyde. 1-Hydroxymethylnaphthalene + NAD+ <=> 1-Naphthaldehyde + NADH + H+ (R06917, EC 1.1.1.1). Catalysed by alcohol dehydrogenase, propanol-preferring: TIA2EST36_02675.
* (2-Naphthyl)methanol <=> 2-Naphthaldehyde. (2-Naphthyl)methanol + NAD+ <=> 2-Naphthaldehyde + NADH + H+ (R06927, EC 1.1.1.1). Catalysed by alcohol dehydrogenase, propanol-preferring: TIA2EST36_02675.
* 1D-chiro-Inositol <=> 1-Keto-D-chiro-inositol. 1D-chiro-Inositol + NAD+ <=> 1-Keto-D-chiro-inositol + NADH + H+ (R09951, EC 1.1.1.369). Catalysed by myo-inositol 2-dehydrogenase / D-chiro-inositol 1-dehydrogenase: TIA2EST36_02310.

## Modules complete in this genome
* Pentose phosphate pathway (Pentose phosphate cycle) (M00004)
* Pentose phosphate pathway, oxidative phase, glucose-6P => ribulose-5P (M00006)
* Pentose phosphate pathway, non-oxidative phase, fructose-6P => ribose-5P (M00007)
